A KEGG organism pathway
Organism: Borreliella garinii SZ (Prokaryotes > Bacteria > Spirochaetota > Borreliella)
Genes are placed on KEGG's reference pathway by orthology. The organism may not use every step.

## Reactions
3'-Phosphoadenylyl sulfate => Adenylyl sulfate. 3'-Phosphoadenylyl sulfate + H2O <=> Adenylyl sulfate + Orthophosphate (R00508, EC 3.1.3.7). Catalysed by bifunctional oligoribonuclease and PAP phosphatase NrnA: X921_01160.
Thiosulfate => Sulfite. Thiosulfate + Cyanide ion <=> Sulfite + Thiocyanate (R01931, EC 2.8.1.1). Catalysed by thiosulfate sulfurtransferase: X921_04230.
Sulfur => Hydrogen sulfide. Hydrogen sulfide + NAD+ <=> Sulfur + NADH + H+ (R10419, EC 1.8.1.18). Catalysed by CoA-dependent NAD(P)H sulfur oxidoreductase: X921_00595.
Sulfur => Hydrogen sulfide. Hydrogen sulfide + NADP+ <=> Sulfur + NADPH + H+ (R10438, EC 1.8.1.18). Catalysed by CoA-dependent NAD(P)H sulfur oxidoreductase: X921_00595.

Name of this pathway: Sulfur metabolism - Borreliella garinii SZ
KEGG pathway bgs00920
Class: Metabolism > Energy metabolism

Sulfur is an essential element for life and the metabolism of organic sulfur compounds plays an important role in the global sulfur cycle. Sulfur occurs in various oxidation states ranging from +6 in sulfate to -2 in sulfide (H2S). Sulfate reduction can occur in both an energy consuming assimilatory pathway and an energy producing dissimilatory pathway. The assimilatory pathway, which is found in a wide range of organisms, produces reduced sulfur compounds for the biosynthesis of S-containing amino acids and does not lead to direct excretion of sulfide. In the dissimilatory pathway, which is restricted to obligatory anaerobic bacterial and archaeal lineages, sulfate (or sulfur) is the terminal electron acceptor of the respiratory chain producing large quantities of inorganic sulfide. Both pathways start from the activation of sulfate by reaction with ATP to form adenylyl sulfate (APS). In the assimilatory pathway APS is converted to 3'-phosphoadenylyl sulfate (PAPS) and then reduced to sulfite, and sulfite is further reduced to sulfide by the assimilatory sulfite reductase. In the dissimilatory pathway APS is directly reduced to sulfite, and sulfite is further reduced to sulfide by the dissimilatory sulfite reductase. The capacity for oxidation of sulfur is quite widespread among bacteria and archaea, comprising phototrophs and chemolithoautotrophs. The SOX (sulfur-oxidation) system is a well-known sulfur oxidation pathway and is found in both photosynthetic and non-photosynthetic sulfur-oxidizing bacteria. Green sulfur bacteria and purple sulfur bacteria carry out anoxygenic photosynthesis with reduced sulfur compounds such as sulfide and elemental sulfur, as well as thiosulfate (in some species with the SOX system), as the electron donor for photoautotrophic growth. In some chemolithoautotrophic sulfur oxidizers (such as Thiobacillus denitrificans), it has been suggested that dissimilatory sulfur reduction enzymes operate in the reverse direction, forming a sulfur oxidation pathway from sulfite to APS and then to sulfate.

## Modules complete in this genome
Sulfur reduction, sulfur => sulfide (M00986)
